Pathway: Carbapenem biosynthesis - Escherichia coli W
KEGG pathway ell00332
Organism: Escherichia coli W (Prokaryotes > Bacteria > Enterobacteria > Escherichia)
The steps and any description are KEGG's general ones. This genome's genes are matched to them by orthology.
Class: Metabolism > Biosynthesis of other secondary metabolites

[Reactions]
- L-Glutamate => L-Glutamyl 5-phosphate. ATP + L-Glutamate <=> ADP + L-Glutamyl 5-phosphate (R00239, EC 2.7.2.11). Catalysed by glutamate 5-kinase: proB (WFL_01735).
- L-Glutamyl 5-phosphate => L-Glutamate 5-semialdehyde. L-Glutamate 5-semialdehyde + Orthophosphate + NADP+ <=> L-Glutamyl 5-phosphate + NADPH + H+ (R03313, EC 1.2.1.41). Catalysed by glutamate-5-semialdehyde dehydrogenase: proA (WFL_01740).
